# Lipoic acid metabolism - Tropheryma whipplei TW08/27
KEGG pathway tws00785
Organism: Tropheryma whipplei TW08/27 (Prokaryotes > Bacteria > Actinomycetota > Tropheryma)
Projected from a reference pathway through KEGG orthologs, so not all of it need apply to this organism.
Class: Metabolism > Metabolism of cofactors and vitamins

Pyruvate oxidation, pyruvate => acetyl-CoA (module M00307, complete in this genome)
Step 1: Pyruvate + Thiamin diphosphate => 2-(alpha-Hydroxyethyl)thiamine diphosphate. Pyruvate + Thiamin diphosphate <=> 2-(alpha-Hydroxyethyl)thiamine diphosphate + CO2 (R00014, EC 1.2.4.1). Catalysed by pyruvate dehydrogenase E1 component: aceE (TW515).
Step 2: 2-(alpha-Hydroxyethyl)thiamine diphosphate + Enzyme N6-(lipoyl)lysine <=> [Dihydrolipoyllysine-residue acetyltransferase] S-acetyldihydrolipoyllysine + Thiamin diphosphate (R03270, EC 1.2.4.1). Catalysed by pyruvate dehydrogenase E1 component: aceE.
Step 3: [Dihydrolipoyllysine-residue acetyltransferase] S-acetyldihydrolipoyllysine => Acetyl-CoA + Enzyme N6-(dihydrolipoyl)lysine. Acetyl-CoA + Enzyme N6-(dihydrolipoyl)lysine <=> CoA + [Dihydrolipoyllysine-residue acetyltransferase] S-acetyldihydrolipoyllysine (R02569, EC 2.3.1.12). Catalysed by pyruvate dehydrogenase E2 component (dihydrolipoyllysine-residue acetyltransferase): TW259.
  Alternative to steps 1-3: Pyruvate => Acetyl-CoA. Pyruvate + CoA + NAD+ <=> Acetyl-CoA + CO2 + NADH + H+ (R00209, EC 1.2.1.104). Catalysed by pyruvate dehydrogenase E1 component: aceE; dihydrolipoyl dehydrogenase: acoL (TW260); pyruvate dehydrogenase E2 component (dihydrolipoyllysine-residue acetyltransferase): TW259.
Step 4: Enzyme N6-(dihydrolipoyl)lysine <=> Enzyme N6-(lipoyl)lysine. Enzyme N6-(dihydrolipoyl)lysine + NAD+ <=> Enzyme N6-(lipoyl)lysine + NADH + H+ (R07618, EC 1.8.1.4). Catalysed by dihydrolipoyl dehydrogenase: acoL.

Lipoic acid biosynthesis, plants and bacteria, octanoyl-ACP => dihydrolipoyl-E2/H (module M00881, complete in this genome)
Step 1: Octanoyl-[acp] => [Lipoyl-carrier protein E2]-N6-octanoyl-L-lysine. Octanoyl-[acp] + Lipoyl-carrier protein E2 <=> [Lipoyl-carrier protein E2]-N6-octanoyl-L-lysine + Acyl-carrier protein (R12427, EC 2.3.1.181). Catalysed by lipoyl(octanoyl) transferase: lipB (TW302).
Step 2: [Lipoyl-carrier protein E2]-N6-octanoyl-L-lysine => Enzyme N6-(dihydrolipoyl)lysine. [Lipoyl-carrier protein E2]-N6-octanoyl-L-lysine + [Fe-S] cluster scaffold protein carrying a [4Fe-4S]2+ cluster + 2 S-Adenosyl-L-methionine + 2 Reduced [2Fe-2S] ferredoxin + 8 H+ <=> Enzyme N6-(dihydrolipoyl)lysine + [Fe-S] cluster scaffold protein + 2 Hydrogen sulfide + 4 Fe2+ + 2 L-Methionine + 2 5'-Deoxyadenosine + 2 Oxidized [2Fe-2S] ferredoxin (R12423, EC 2.8.1.8). Catalysed by lipoyl synthase: lipA (TW301).
Step 3: From the substrate of step 1: Octanoyl-[acp] => [Glycine cleavage system H]-N6-octanoyl-L-lysine. Octanoyl-[acp] + Glycine cleavage system H <=> [Glycine cleavage system H]-N6-octanoyl-L-lysine + Acyl-carrier protein (R12428, EC 2.3.1.181). Catalysed by lipoyl(octanoyl) transferase: lipB.
Step 4: [Glycine cleavage system H]-N6-octanoyl-L-lysine => Dihydrolipoylprotein. [Glycine cleavage system H]-N6-octanoyl-L-lysine + [Fe-S] cluster scaffold protein carrying a [4Fe-4S]2+ cluster + 2 S-Adenosyl-L-methionine + 2 Reduced [2Fe-2S] ferredoxin + 8 H+ <=> Dihydrolipoylprotein + [Fe-S] cluster scaffold protein + 2 Hydrogen sulfide + 4 Fe2+ + 2 L-Methionine + 2 5'-Deoxyadenosine + 2 Oxidized [2Fe-2S] ferredoxin (R12424, EC 2.8.1.8). Catalysed by lipoyl synthase: lipA.

Glycine cleavage system (module M00621, complete in this genome)
Step 1: Glycine + Lipoylprotein <=> [Protein]-S8-aminomethyldihydrolipoyllysine + CO2 (R03425, EC 1.4.4.2). Catalysed by glycine cleavage system P protein (glycine dehydrogenase): gcvP (TW144).
Step 2: [Protein]-S8-aminomethyldihydrolipoyllysine + Tetrahydrofolate <=> Dihydrolipoylprotein + 5,10-Methylenetetrahydrofolate + Ammonia (R04125, EC 2.1.2.10). Catalysed by glycine cleavage system T protein (aminomethyltransferase): gcvT (TW659).
Step 3: Dihydrolipoylprotein <=> Lipoylprotein. Dihydrolipoylprotein + NAD+ <=> Lipoylprotein + NADH + H+ (R03815, EC 1.8.1.4). Catalysed by dihydrolipoyl dehydrogenase: acoL.
Step 4: From the substrate of step 2: Glycine + Tetrahydrofolate => Ammonia + 5,10-Methylenetetrahydrofolate. Glycine + Tetrahydrofolate + NAD+ <=> 5,10-Methylenetetrahydrofolate + Ammonia + CO2 + NADH + H+ (R01221, EC 1.4.1.27). Catalysed by glycine cleavage system P protein (glycine dehydrogenase): gcvP; dihydrolipoyl dehydrogenase: acoL; glycine cleavage system T protein (aminomethyltransferase): gcvT; glycine cleavage system H protein: gcvH (TW658).

Further reactions
  Links Enzyme N6-(dihydrolipoyl)lysine + 2-Methylpropanoyl-CoA and [Dihydrolipoyllysine-residue (2-methylpropanoyl)transferase] S-(2-methylpropanoyl)dihydrolipoyllysine. 2-Methylpropanoyl-CoA + Enzyme N6-(dihydrolipoyl)lysine <=> CoA + [Dihydrolipoyllysine-residue (2-methylpropanoyl)transferase] S-(2-methylpropanoyl)dihydrolipoyllysine (R02662, EC 2.3.1.168). Catalysed by 2-oxoisovalerate dehydrogenase E2 component (dihydrolipoyl transacylase): pdhC (TW797).
  Links Enzyme N6-(dihydrolipoyl)lysine + (S)-2-Methylbutanoyl-CoA and [Dihydrolipoyllysine-residue (2-methylpropanoyl)transferase] S-(2-methylbutanoyl)dihydrolipoyllysine. (S)-2-Methylbutanoyl-CoA + Enzyme N6-(dihydrolipoyl)lysine <=> CoA + [Dihydrolipoyllysine-residue (2-methylpropanoyl)transferase] S-(2-methylbutanoyl)dihydrolipoyllysine (R03174, EC 2.3.1.168). Catalysed by 2-oxoisovalerate dehydrogenase E2 component (dihydrolipoyl transacylase): pdhC.
  Links Enzyme N6-(dihydrolipoyl)lysine + 3-Methylbutanoyl-CoA and [Dihydrolipoyllysine-residue (2-methylpropanoyl)transferase] S-(3-methylbutanoyl)dihydrolipoyllysine. 3-Methylbutanoyl-CoA + Enzyme N6-(dihydrolipoyl)lysine <=> CoA + [Dihydrolipoyllysine-residue (2-methylpropanoyl)transferase] S-(3-methylbutanoyl)dihydrolipoyllysine (R04097, EC 2.3.1.168). Catalysed by 2-oxoisovalerate dehydrogenase E2 component (dihydrolipoyl transacylase): pdhC.
  Links Thiamin diphosphate + 3-Methyl-2-oxobutanoic acid and 2-Methyl-1-hydroxypropyl-ThPP. 3-Methyl-2-oxobutanoic acid + Thiamin diphosphate <=> 2-Methyl-1-hydroxypropyl-ThPP + CO2 (R07599, EC 1.2.4.4). Catalysed by 2-oxoisovalerate dehydrogenase E1 component subunit alpha: pdhA (TW799); 2-oxoisovalerate dehydrogenase E1 component subunit beta: pdhB (TW798).
  Links 2-Methyl-1-hydroxypropyl-ThPP + Enzyme N6-(lipoyl)lysine and Thiamin diphosphate + [Dihydrolipoyllysine-residue (2-methylpropanoyl)transferase] S-(2-methylpropanoyl)dihydrolipoyllysine. 2-Methyl-1-hydroxypropyl-ThPP + Enzyme N6-(lipoyl)lysine <=> [Dihydrolipoyllysine-residue (2-methylpropanoyl)transferase] S-(2-methylpropanoyl)dihydrolipoyllysine + Thiamin diphosphate (R07600, EC 1.2.4.4). Catalysed by 2-oxoisovalerate dehydrogenase E1 component subunit alpha: pdhA; 2-oxoisovalerate dehydrogenase E1 component subunit beta: pdhB.
  Links Thiamin diphosphate + 4-Methyl-2-oxopentanoate and 3-Methyl-1-hydroxybutyl-ThPP. 4-Methyl-2-oxopentanoate + Thiamin diphosphate <=> 3-Methyl-1-hydroxybutyl-ThPP + CO2 (R07601, EC 1.2.4.4). Catalysed by 2-oxoisovalerate dehydrogenase E1 component subunit alpha: pdhA; 2-oxoisovalerate dehydrogenase E1 component subunit beta: pdhB.
  Links 3-Methyl-1-hydroxybutyl-ThPP + Enzyme N6-(lipoyl)lysine and Thiamin diphosphate + [Dihydrolipoyllysine-residue (2-methylpropanoyl)transferase] S-(3-methylbutanoyl)dihydrolipoyllysine. 3-Methyl-1-hydroxybutyl-ThPP + Enzyme N6-(lipoyl)lysine <=> [Dihydrolipoyllysine-residue (2-methylpropanoyl)transferase] S-(3-methylbutanoyl)dihydrolipoyllysine + Thiamin diphosphate (R07602, EC 1.2.4.4). Catalysed by 2-oxoisovalerate dehydrogenase E1 component subunit alpha: pdhA; 2-oxoisovalerate dehydrogenase E1 component subunit beta: pdhB.
  Links Thiamin diphosphate + (S)-3-Methyl-2-oxopentanoic acid and 2-Methyl-1-hydroxybutyl-ThPP. (S)-3-Methyl-2-oxopentanoic acid + Thiamin diphosphate <=> 2-Methyl-1-hydroxybutyl-ThPP + CO2 (R07603, EC 1.2.4.4). Catalysed by 2-oxoisovalerate dehydrogenase E1 component subunit alpha: pdhA; 2-oxoisovalerate dehydrogenase E1 component subunit beta: pdhB.
  Links 2-Methyl-1-hydroxybutyl-ThPP + Enzyme N6-(lipoyl)lysine and Thiamin diphosphate + [Dihydrolipoyllysine-residue (2-methylpropanoyl)transferase] S-(2-methylbutanoyl)dihydrolipoyllysine. 2-Methyl-1-hydroxybutyl-ThPP + Enzyme N6-(lipoyl)lysine <=> [Dihydrolipoyllysine-residue (2-methylpropanoyl)transferase] S-(2-methylbutanoyl)dihydrolipoyllysine + Thiamin diphosphate (R07604, EC 1.2.4.4). Catalysed by 2-oxoisovalerate dehydrogenase E1 component subunit alpha: pdhA; 2-oxoisovalerate dehydrogenase E1 component subunit beta: pdhB.

Modules complete in this genome
  Glycine cleavage system (M00621)
  Pyruvate oxidation, pyruvate => acetyl-CoA (M00307)
  Lipoic acid biosynthesis, plants and bacteria, octanoyl-ACP => dihydrolipoyl-E2/H (M00881)
